One subsystem of Path2Models BMID000000141181, a genome-scale metabolic model of Corynebacterium diphtheriae (strain ATCC 700971 / NCTC 13129 / Biotype gravis): 3 reactions and 3 genes.
The model assigns no subsystems; reactions are grouped by the KEGG pathway of their KEGG reaction, so a group may be only a fragment of its pathway. Arrows are two-way because the pipeline did not curate directions.

reaction | equation | compartment | EC | gene rule | PMID
5,10-Methylenetetrahydrofolate:glycine hydroxymethyltransferase | (6R)-5,10-methylenetetrahydrofolate + H2O + glycine ⇌ L-serine + (6S)-5,6,7,8-tetrahydrofolate | intracellular | 2.1.2.1 | DIP0932 | -
L-Asparagine amidohydrolase | NH4(+) + L-aspartate(1-) ⇌ L-asparagine zwitterion + H2O | intracellular | 3.5.1.1, 3.5.1.38, 3.5.5.4 | DIP1587 or DIP1630 | -
L-aspartate:ammonia ligase (AMP-forming) | H(+) + diphosphate(3-) + AMP + L-asparagine zwitterion ⇌ NH4(+) + ATP + L-aspartate(1-) | intracellular | 6.3.1.1, 6.3.5.4 | DIP1587 or DIP1630 | -

Genes: DIP1587, DIP1630, DIP0932

Subsystem: Cyanoamino acid metabolism